I46 (AGStecher/OMM12-Resource): THIAZOLE-SYN-GS1
Organism: [Clostridium] innocuum
3 reactions and 3 genes.

1. 1-Deoxy-D-xylulose-5-phosphate pyruvate-lyase (carboxylating) (rxn03909_c0), EC 2.2.1.7, 4.1.3.37
   H+ + Pyruvate + Glyceraldehyde3-phosphate -> CO2 + 1-deoxy-D-xylulose5-phosphate  (cytosol)
   Genes: QQR26452_1
   KEGG R05636; MetaNetX MNXR97831

2. RXN-9787 (rxn25837_c0), EC 2.8.1.7
   L-Cysteine + a [ThiI sulfur-carrier protein]-L-cysteine -> L-Alanine + a ThiI persulfide  (cytosol)
   Genes: QQR26574_1 or QQR26646_1

3. RXN-9788 (rxn25838_c0), EC 2.8.1.7
   2 Reducedferredoxin + a ThiI persulfide + Adenylated-ThiS-Proteins -> AMP + 2 Oxidizedferredoxin + a [ThiI sulfur-carrier protein]-L-cysteine + C-terminal Gly-NH-CH(2)-C(O)SH residue  (cytosol)
   Genes: QQR26574_1 or QQR26646_1